One subsystem of Path2Models BMID000000140481, a genome-scale metabolic model of Xanthobacter autotrophicus (strain ATCC BAA-1158 / Py2): 33 reactions and 62 genes.
The model assigns no subsystems; reactions are grouped by the KEGG pathway of their KEGG reaction, so a group may be only a fragment of its pathway. Arrows are two-way because the pipeline did not curate directions.

1. (S)-3-Hydroxybutanoyl-CoA hydro-lyase, EC 4.2.1.-, 4.2.1.116, 4.2.1.17, 4.2.1.55
   H2O + crotonoyl-CoA(4-) ⇌ (S)-3-hydroxybutanoyl-CoA(4-)  (intracellular)
   Genes: Xaut_1700 or Xaut_3308 or Xaut_4296 or MetaCyc_GHS6_908_MONOMER or MetaCyc_GHS6_912_MONOMER or MetaCyc_GHS6_918_MONOMER or MetaCyc_GHS6_1415_MONOMER or MetaCyc_GHS6_1715_MONOMER or MetaCyc_GHS6_1873_MONOMER or MetaCyc_GHS6_2511_MONOMER or MetaCyc_GHS6_2963_MONOMER or MetaCyc_GHS6_3340_MONOMER or MetaCyc_GHS6_3384_MONOMER or MetaCyc_GHS6_4350_MONOMER or MetaCyc_GHS6_4396_MONOMER
   KEGG R03026

2. (S)-3-Hydroxybutanoyl-CoA:NAD+ oxidoreductase, EC 1.1.1.157, 1.1.1.211, 1.1.1.35
   H(+) + NADH(2-) + acetoacetyl-CoA(4-) ⇌ (S)-3-hydroxybutanoyl-CoA(4-) + NAD(+)  (intracellular)
   Genes: Xaut_0624 or Xaut_0906 or Xaut_0915 or Xaut_4444 or Xaut_2157
   KEGG R01975

3. (S)-hydroxyhexanoyl-CoA:NAD+ oxidoreductase, EC 1.1.1.211, 1.1.1.35
   H(+) + NADH(2-) + 3-oxohexanoyl-CoA ⇌ (S)-3-hydroxyhexanoyl-CoA + NAD(+)  (intracellular)
   Genes: Xaut_0624 or Xaut_0906 or Xaut_0915 or Xaut_4444
   KEGG R04748

4. (S)-Hydroxyhexanoyl-CoA hydro-lyase, EC 4.2.1.-, 4.2.1.17, 4.2.1.74
   H2O + trans-hex-2-enoyl-CoA ⇌ (S)-3-hydroxyhexanoyl-CoA  (intracellular)
   Genes: Xaut_1700 or Xaut_3308 or Xaut_4296
   KEGG R04749

5. (S)-hydroxyoctanoyl-CoA:NAD+ oxidoreductase, EC 1.1.1.211, 1.1.1.35
   H(+) + NADH(2-) + 3-oxooctanoyl-CoA ⇌ (S)-3-hydroxyoctanoyl-CoA + NAD(+)  (intracellular)
   Genes: Xaut_0624 or Xaut_0906 or Xaut_0915 or Xaut_4444
   KEGG R04745

6. (S)-Hydroxyoctanoyl-CoA hydro-lyase, EC 4.2.1.17, 4.2.1.74
   H2O + trans-oct-2-enoyl-CoA ⇌ (S)-3-hydroxyoctanoyl-CoA  (intracellular)
   Genes: Xaut_1700 or Xaut_3308 or Xaut_4296
   KEGG R04746

7. (S)-hydroxydecanoyl-CoA:NAD+ oxidoreductase, EC 1.1.1.211, 1.1.1.35
   H(+) + NADH(2-) + 3-oxodecanoyl-CoA ⇌ (S)-3-hydroxydecanoyl-CoA + NAD(+)  (intracellular)
   Genes: Xaut_0624 or Xaut_0906 or Xaut_0915 or Xaut_4444
   KEGG R04743

8. (S)-Hydroxydecanoyl-CoA hydro-lyase, EC 4.2.1.17, 4.2.1.74
   H2O + trans-dec-2-enoyl-CoA ⇌ (S)-3-hydroxydecanoyl-CoA  (intracellular)
   Genes: Xaut_1700 or Xaut_3308 or Xaut_4296 or MetaCyc_GHS6_908_MONOMER or MetaCyc_GHS6_912_MONOMER or MetaCyc_GHS6_918_MONOMER or MetaCyc_GHS6_1415_MONOMER or MetaCyc_GHS6_1715_MONOMER or MetaCyc_GHS6_1873_MONOMER or MetaCyc_GHS6_2511_MONOMER or MetaCyc_GHS6_2963_MONOMER or MetaCyc_GHS6_3340_MONOMER or MetaCyc_GHS6_3384_MONOMER or MetaCyc_GHS6_4350_MONOMER or MetaCyc_GHS6_4396_MONOMER
   KEGG R04744

9. (S)-3-hydroxydodecanoyl-CoA:NAD+ oxidoreductase, EC 1.1.1.211, 1.1.1.35
   H(+) + NADH(2-) + 3-oxolauroyl-CoA ⇌ (S)-3-hydroxylauroyl-CoA + NAD(+)  (intracellular)
   Genes: Xaut_0624 or Xaut_0906 or Xaut_0915 or Xaut_4444
   KEGG R04741

10. (S)-3-Hydroxydodecanoyl-CoA hydro-lyase, EC 4.2.1.17, 4.2.1.74
   H2O + trans-dodec-2-enoyl-CoA(4-) ⇌ (S)-3-hydroxylauroyl-CoA  (intracellular)
   Genes: Xaut_1700 or Xaut_3308 or Xaut_4296
   KEGG R04170

11. primary_alcohol:NAD+ oxidoreductase, EC 1.1.1.1, 1.1.1.71
   H(+) + NADH(2-) + aldehyde ⇌ NAD(+) + a primary alcohol  (intracellular)
   Genes: Xaut_2010 or Xaut_2610 or MetaCyc_GHS6_178_MONOMER or MetaCyc_GHS6_409_MONOMER or MetaCyc_GHS6_674_MONOMER or MetaCyc_GHS6_681_MONOMER or MetaCyc_GHS6_1271_MONOMER or MetaCyc_GHS6_1348_MONOMER or MetaCyc_GHS6_1718_MONOMER or MetaCyc_GHS6_2341_MONOMER or MetaCyc_GHS6_2461_MONOMER or MetaCyc_GHS6_2636_MONOMER or MetaCyc_GHS6_3918_MONOMER or MetaCyc_GHS6_4086_MONOMER or MetaCyc_GHS6_4123_MONOMER or MetaCyc_GHS6_4801_MONOMER
   KEGG R00623, R07326

12. (S)-3-Hydroxytetradecanoyl-CoA:NAD+ oxidoreductase, EC 1.1.1.211, 1.1.1.35
   H(+) + NADH(2-) + 3-oxotetradecanoyl-CoA ⇌ (S)-3-hydroxytetradecanoyl-CoA + NAD(+)  (intracellular)
   Genes: Xaut_0624 or Xaut_0906 or Xaut_0915 or Xaut_4444
   KEGG R04739

13. (S)-3-Hydroxytetradecanoyl-CoA hydro-lyase, EC 4.2.1.17, 4.2.1.74
   H2O + trans-tetradec-2-enoyl-CoA ⇌ (S)-3-hydroxytetradecanoyl-CoA  (intracellular)
   Genes: Xaut_1700 or Xaut_3308 or Xaut_4296
   KEGG R04740

14. Aldehyde:NAD+ oxidoreductase, EC 1.2.1.3, 1.2.1.5
   H2O + aldehyde + NAD(+) ⇌ 2 H(+) + NADH(2-) + fatty acid anion  (intracellular)
   Genes: Xaut_0366 or Xaut_1357 or Xaut_3504 or MetaCyc_GHS6_4922_MONOMER or MetaCyc_GHS6_368_MONOMER or MetaCyc_GHS6_912_MONOMER or MetaCyc_GHS6_1371_MONOMER or MetaCyc_GHS6_2741_MONOMER or MetaCyc_GHS6_2752_MONOMER or MetaCyc_GHS6_3412_MONOMER or MetaCyc_GHS6_3544_MONOMER
   KEGG R00538, R00631

15. (S)-3-Hydroxyhexadecanoyl-CoA:NAD+ oxidoreductase, EC 1.1.1.211, 1.1.1.35
   H(+) + NADH(2-) + 3-oxopalmitoyl-CoA(4-) ⇌ NAD(+) + (S)-3-hydroxypalmitoyl-CoA  (intracellular)
   Genes: Xaut_0624 or Xaut_0906 or Xaut_0915 or Xaut_4444
   KEGG R04737

16. (S)-3-Hydroxyhexadecanoyl-CoA hydro-lyase, EC 4.2.1.17, 4.2.1.74
   H2O + (E)-hexadec-2-enoyl-CoA ⇌ (S)-3-hydroxypalmitoyl-CoA  (intracellular)
   Genes: Xaut_1700 or Xaut_3308 or Xaut_4296
   KEGG R04738

17. rubredoxin:NAD+ oxidoreductase, EC 1.18.1.1, 1.18.1.3, 1.18.1.4
   H(+) + 2 a reduced rubredoxin + NAD(+) ⇌ NADH(2-) + 2 an oxidized rubredoxin  (intracellular)
   Genes: Xaut_2616
   KEGG R02000

18. Butanoyl-CoA:oxygen 2-oxidoreductase, EC 1.3.3.6, 1.3.8.1, 1.3.8.7, 1.3.99.-, 1.3.99.2, 1.3.99.3
   H(+) + crotonoyl-CoA(4-) + FADH2 ⇌ H(+) + butanoyl-CoA + FAD  (intracellular)
   Genes: Xaut_0183 or Xaut_1346
   KEGG R01175

19. butanoyl-CoA:acetyl-CoA C-butanoyltransferase, EC 2.3.1.155, 2.3.1.16, 2.3.1.9
   CoA + 3-oxohexanoyl-CoA ⇌ acetyl-CoA(4-) + butanoyl-CoA  (intracellular)
   Genes: Xaut_1335 or Xaut_1384 or Xaut_2007 or Xaut_3108 or Xaut_4665 or Xaut_0625 or Xaut_0916 or Xaut_4443
   KEGG R01177

20. Hexanoyl-CoA:acetyl-CoA C-acyltransferase, EC 2.3.1.155, 2.3.1.16, 2.3.1.9
   CoA + 3-oxooctanoyl-CoA ⇌ acetyl-CoA(4-) + hexanoyl-CoA  (intracellular)
   Genes: Xaut_0625 or Xaut_0916 or Xaut_4443
   KEGG R04747

21. Octanoyl-CoA:acetyl-CoA C-acyltransferase, EC 2.3.1.155, 2.3.1.16, 2.3.1.9
   CoA + 3-oxodecanoyl-CoA ⇌ acetyl-CoA(4-) + octanoyl-CoA(4-)  (intracellular)
   Genes: Xaut_0625 or Xaut_0916 or Xaut_4443
   KEGG R03778

22. Decanoyl-CoA:acetyl-CoA C-acyltransferase, EC 2.3.1.155, 2.3.1.16, 2.3.1.9
   CoA + 3-oxolauroyl-CoA ⇌ acetyl-CoA(4-) + decanoyl-CoA  (intracellular)
   Genes: Xaut_0625 or Xaut_0916 or Xaut_4443
   KEGG R04742

23. Lauroyl-CoA:acetyl-CoA C-acyltransferase, EC 2.3.1.155, 2.3.1.16, 2.3.1.9
   CoA + 3-oxotetradecanoyl-CoA ⇌ acetyl-CoA(4-) + lauroyl-CoA(4-)  (intracellular)
   Genes: Xaut_0625 or Xaut_0916 or Xaut_4443
   KEGG R03858

24. myristoyl-CoA:acetylCoA C-myristoyltransferase, EC 2.3.1.155, 2.3.1.16, 2.3.1.9
   CoA + 3-oxopalmitoyl-CoA(4-) ⇌ acetyl-CoA(4-) + myristoyl-CoA(4-)  (intracellular)
   Genes: Xaut_0625 or Xaut_0916 or Xaut_4443
   KEGG R03991

25. Acetyl-CoA:acetyl-CoA C-acetyltransferase, EC 2.3.1.16, 2.3.1.9
   CoA + acetoacetyl-CoA(4-) ⇌ 2 acetyl-CoA(4-)  (intracellular)
   Genes: Xaut_1335 or Xaut_1384 or Xaut_2007 or Xaut_3108 or Xaut_4665
   KEGG R00238

26. Tetradecanoyl-CoA:(acceptor) 2,3-oxidoreductase, EC 1.3.3.6, 1.3.8.7, 1.3.8.8, 1.3.8.9, 1.3.99.-, 1.3.99.13, 1.3.99.3
   H(+) + myristoyl-CoA(4-) + FAD ⇌ H(+) + FADH2 + trans-tetradec-2-enoyl-CoA  (intracellular)
   Genes: Xaut_0183 or Xaut_1346
   KEGG R03990

27. Lauroyl-CoA:(acceptor) 2,3-oxidoreductase, EC 1.3.3.6, 1.3.8.7, 1.3.8.8, 1.3.99.-, 1.3.99.13, 1.3.99.3
   H(+) + lauroyl-CoA(4-) + FAD ⇌ H(+) + FADH2 + trans-dodec-2-enoyl-CoA(4-)  (intracellular)
   Genes: Xaut_0183 or Xaut_1346
   KEGG R03857

28. Decanoyl-CoA:(acceptor) 2,3-oxidoreductase, EC 1.3.3.6, 1.3.8.7, 1.3.8.8, 1.3.99.-, 1.3.99.13, 1.3.99.3
   H(+) + FADH2 + trans-dec-2-enoyl-CoA ⇌ H(+) + decanoyl-CoA + FAD  (intracellular)
   Genes: Xaut_0183 or Xaut_1346
   KEGG R04754

29. Octanoyl-CoA:oxygen 2-oxidoreductase, EC 1.3.3.6, 1.3.8.7, 1.3.8.8, 1.3.99.-, 1.3.99.13, 1.3.99.3
   H(+) + octanoyl-CoA(4-) + FAD ⇌ H(+) + FADH2 + trans-oct-2-enoyl-CoA  (intracellular)
   Genes: Xaut_0183 or Xaut_1346
   KEGG R03777

30. Hexanoyl-CoA:(acceptor) 2,3-oxidoreductase, EC 1.3.3.6, 1.3.8.1, 1.3.8.7, 1.3.8.8, 1.3.99.-, 1.3.99.13, 1.3.99.2, 1.3.99.3
   H(+) + FADH2 + trans-hex-2-enoyl-CoA ⇌ H(+) + hexanoyl-CoA + FAD  (intracellular)
   Genes: Xaut_0183 or Xaut_1346
   KEGG R04751

31. Glutaryl-CoA:(acceptor) 2,3-oxidoreductase (decarboxylating), EC 1.3.8.6, 1.3.99.7
   H(+) + CO(2) + crotonoyl-CoA(4-) + FADH2 ⇌ 2 H(+) + glutaryl-CoA(5-) + FAD  (intracellular)
   Genes: Xaut_4712
   KEGG R02487

32. Palmitoyl-CoA:oxygen 2-oxidoreductase, EC 1.3.3.6, 1.3.8.7, 1.3.8.8, 1.3.8.9, 1.3.99.-, 1.3.99.13, 1.3.99.3
   H(+) + palmitoyl-CoA + FAD ⇌ H(+) + FADH2 + (E)-hexadec-2-enoyl-CoA  (intracellular)
   Genes: Xaut_0183 or Xaut_1346
   KEGG R01279

33. Palmitate:CoA ligase (AMP-forming), EC 6.2.1.12, 6.2.1.3
   diphosphate(3-) + AMP + palmitoyl-CoA ⇌ palmitate + CoA + ATP  (intracellular)
   Genes: Xaut_1861 or Xaut_4440 or Xaut_5039 or MetaCyc_GHS6_2833_MONOMER
   KEGG R01280

Subsystem: Fatty acid degradation